One subsystem of 1262826.0 (lanl/friendlyNets), a genome-scale metabolic model of Clostridium sp. CAG:594: 10 reactions and 4 genes.
The model file names no subsystems; reactions are grouped by the subsystem or pathway that their identifiers have in BiGG, VMH, KEGG or MetaCyc, so a group may be only a fragment of its pathway.

1. N-Ribosylnicotinamide:orthophosphate ribosyltransferase, EC 2.4.2.1
   N-Ribosylnicotinamide + Phosphate ⇌ Nicotinamide + H+ + Ribose 1-phosphate  (cytosol)
   Genes: CDA80539.1

2. Nicotinate D-ribonucleoside:orthophosphate ribosyltransferase, EC 2.4.2.1
   Nicotinate D-ribonucleoside + Phosphate ⇌ H+ + Niacin + Ribose 1-phosphate  (cytosol)
   Genes: CDA80539.1

3. nicotinic acid mononucleotide pyrophosphorylase, EC 2.4.2.11, 6.3.4.21
   PRPP + Niacin + H2O + ATP → Nicotinate ribonucleotide + ADP + Phosphate + PPi + H+  (cytosol)
   Genes: CDA79950.1

4. Nicotinate D-ribonucleotide:diphosphate phosphoribosyltransferase, EC 2.4.2.11
   PPi + Nicotinate ribonucleotide ⇌ PRPP + Niacin  (cytosol)
   Genes: CDA79950.1

5. Nicotinate-nucleotide:pyrophosphate phosphoribosyltransferase (carboxylating), EC 2.4.2.19
   H+ + PRPP + Quinolinate → CO2 + PPi + Nicotinate ribonucleotide  (cytosol)

6. ATP:nicotinamide-nucleotide adenylyltransferase, EC 2.7.7.1, 2.7.7.18
   ATP + Nicotinate ribonucleotide → PPi + Deamido-NAD  (cytosol)

7. deamido-NAD+:ammonia ligase (AMP-forming), EC 6.3.1.5, 6.3.5.1
   Deamido-NAD + ATP + NH3 → NAD + PPi + AMP + 2 H+  (cytosol)
   Genes: CDA79948.1

8. ATP:NAD+ 2'-phosphotransferase, EC 2.7.1.23
   ATP + NAD → NADP + ADP + H+  (cytosol)
   Genes: CDA79945.1

9. L-aspartate:NADP+ oxidoreductase (deaminating), EC 1.4.1.21
   NADP + L-Aspartate → NADPH + 2 H+ + Iminoaspartate  (cytosol)

10. glycerone phosphate:iminosuccinate alkyltransferase (cyclizing), EC 2.5.1.72
   Iminoaspartate + Glycerone-phosphate → 2 H2O + Phosphate + Quinolinate  (cytosol)

Subsystem: Nicotinate and nicotinamide metabolism